Metabolic pathways - Pseudodesulfovibrio nedwellii (part 1 of 6)
KEGG pathway pnw01100
Organism: Pseudodesulfovibrio nedwellii (Prokaryotes > Bacteria > Thermodesulfobacteriota > Pseudodesulfovibrio)
Genes are placed on KEGG's reference pathway by orthology. The organism may not use every step.
Class: Pathway map

[Fatty acid biosynthesis, elongation (module M00083, complete in this genome)]
1) Acetyl-[acyl-carrier protein] + Malonyl-[acyl-carrier protein] <=> Acetoacetyl-[acp]. Acetyl-[acyl-carrier protein] + Malonyl-[acyl-carrier protein] <=> Acetoacetyl-[acp] + CO2 + Acyl-carrier protein (R04355, EC 2.3.1.179). Catalysed by 3-oxoacyl-[acyl-carrier-protein] synthase II: fabF (SYK_17920).
2) Acetoacetyl-[acp] <=> (3R)-3-Hydroxybutanoyl-[acyl-carrier protein]. (3R)-3-Hydroxybutanoyl-[acyl-carrier protein] + NADP+ <=> Acetoacetyl-[acp] + NADPH + H+ (R04533, EC 1.1.1.100). Catalysed by 3-oxoacyl-[acyl-carrier protein] reductase: fabG (SYK_17940).
3) (3R)-3-Hydroxybutanoyl-[acyl-carrier protein] <=> But-2-enoyl-[acyl-carrier protein]. (3R)-3-Hydroxybutanoyl-[acyl-carrier protein] <=> But-2-enoyl-[acyl-carrier protein] + H2O (R04428, EC 4.2.1.59). Catalysed by 3-hydroxyacyl-[acyl-carrier-protein] dehydratase: fabZ (SYK_07980).
4) But-2-enoyl-[acyl-carrier protein] <=> Butyryl-[acp]. Butyryl-[acp] + NAD+ <=> But-2-enoyl-[acyl-carrier protein] + NADH + H+ (R04429, EC 1.3.1.9). Catalysed by enoyl-[acyl-carrier protein] reductase I: fabI (SYK_23350). Alternatively: Butyryl-[acp] + NADP+ <=> But-2-enoyl-[acyl-carrier protein] + NADPH + H+ (R04430, EC 1.3.1.10). Catalysed by enoyl-[acyl-carrier protein] reductase I: fabI.
5) Butyryl-[acp] + Malonyl-[acyl-carrier protein] <=> 3-Oxohexanoyl-[acp]. Butyryl-[acp] + Malonyl-[acyl-carrier protein] <=> 3-Oxohexanoyl-[acp] + CO2 + Acyl-carrier protein (R04952, EC 2.3.1.179). Catalysed by 3-oxoacyl-[acyl-carrier-protein] synthase II: fabF.
6) 3-Oxohexanoyl-[acp] <=> (3R)-3-Hydroxyhexanoyl-[acyl-carrier protein]. (3R)-3-Hydroxyhexanoyl-[acyl-carrier protein] + NADP+ <=> 3-Oxohexanoyl-[acp] + NADPH + H+ (R04953, EC 1.1.1.100). Catalysed by 3-oxoacyl-[acyl-carrier protein] reductase: fabG.
7) (3R)-3-Hydroxyhexanoyl-[acyl-carrier protein] <=> trans-Hex-2-enoyl-[acp]. (3R)-3-Hydroxyhexanoyl-[acyl-carrier protein] <=> trans-Hex-2-enoyl-[acp] + H2O (R04954, EC 4.2.1.59). Catalysed by 3-hydroxyacyl-[acyl-carrier-protein] dehydratase: fabZ.
8) trans-Hex-2-enoyl-[acp] <=> Hexanoyl-[acp]. Hexanoyl-[acp] + NAD+ <=> trans-Hex-2-enoyl-[acp] + NADH + H+ (R04955, EC 1.3.1.9). Catalysed by enoyl-[acyl-carrier protein] reductase I: fabI. Alternatively: Hexanoyl-[acp] + NADP+ <=> trans-Hex-2-enoyl-[acp] + NADPH + H+ (R04956, EC 1.3.1.10). Catalysed by enoyl-[acyl-carrier protein] reductase I: fabI.
9) Hexanoyl-[acp] + Malonyl-[acyl-carrier protein] <=> 3-Oxooctanoyl-[acp]. Hexanoyl-[acp] + Malonyl-[acyl-carrier protein] <=> 3-Oxooctanoyl-[acp] + CO2 + Acyl-carrier protein (R04957, EC 2.3.1.179). Catalysed by 3-oxoacyl-[acyl-carrier-protein] synthase II: fabF.
10) 3-Oxooctanoyl-[acp] <=> (3R)-3-Hydroxyoctanoyl-[acyl-carrier protein]. (3R)-3-Hydroxyoctanoyl-[acyl-carrier protein] + NADP+ <=> 3-Oxooctanoyl-[acp] + NADPH + H+ (R04536, EC 1.1.1.100). Catalysed by 3-oxoacyl-[acyl-carrier protein] reductase: fabG.
11) (3R)-3-Hydroxyoctanoyl-[acyl-carrier protein] <=> trans-Oct-2-enoyl-[acp]. (3R)-3-Hydroxyoctanoyl-[acyl-carrier protein] <=> trans-Oct-2-enoyl-[acp] + H2O (R04537, EC 4.2.1.59). Catalysed by 3-hydroxyacyl-[acyl-carrier-protein] dehydratase: fabZ.
12) trans-Oct-2-enoyl-[acp] <=> Octanoyl-[acp]. Octanoyl-[acp] + NAD+ <=> trans-Oct-2-enoyl-[acp] + NADH + H+ (R04958, EC 1.3.1.9). Catalysed by enoyl-[acyl-carrier protein] reductase I: fabI. Alternatively: Octanoyl-[acp] + NADP+ <=> trans-Oct-2-enoyl-[acp] + NADPH + H+ (R04959, EC 1.3.1.10). Catalysed by enoyl-[acyl-carrier protein] reductase I: fabI.
13) Octanoyl-[acp] + Malonyl-[acyl-carrier protein] <=> 3-Oxodecanoyl-[acp]. Octanoyl-[acp] + Malonyl-[acyl-carrier protein] <=> 3-Oxodecanoyl-[acp] + CO2 + Acyl-carrier protein (R04960, EC 2.3.1.179). Catalysed by 3-oxoacyl-[acyl-carrier-protein] synthase II: fabF.
14) 3-Oxodecanoyl-[acp] <=> (3R)-3-Hydroxydecanoyl-[acyl-carrier protein]. (3R)-3-Hydroxydecanoyl-[acyl-carrier protein] + NADP+ <=> 3-Oxodecanoyl-[acp] + NADPH (R04534, EC 1.1.1.100). Catalysed by 3-oxoacyl-[acyl-carrier protein] reductase: fabG.
15) (3R)-3-Hydroxydecanoyl-[acyl-carrier protein] <=> trans-Dec-2-enoyl-[acp]. (3R)-3-Hydroxydecanoyl-[acyl-carrier protein] <=> trans-Dec-2-enoyl-[acp] + H2O (R04535, EC 4.2.1.59). Catalysed by 3-hydroxyacyl-[acyl-carrier-protein] dehydratase: fabZ.
16) trans-Dec-2-enoyl-[acp] <=> Decanoyl-[acp]. Decanoyl-[acp] + NAD+ <=> trans-Dec-2-enoyl-[acp] + NADH + H+ (R04961, EC 1.3.1.9). Catalysed by enoyl-[acyl-carrier protein] reductase I: fabI. Alternatively: Decanoyl-[acp] + NADP+ <=> trans-Dec-2-enoyl-[acp] + NADPH + H+ (R04962, EC 1.3.1.10). Catalysed by enoyl-[acyl-carrier protein] reductase I: fabI.
17) Decanoyl-[acp] + Malonyl-[acyl-carrier protein] <=> 3-Oxododecanoyl-[acp]. Decanoyl-[acp] + Malonyl-[acyl-carrier protein] <=> 3-Oxododecanoyl-[acp] + CO2 + Acyl-carrier protein (R04963, EC 2.3.1.179). Catalysed by 3-oxoacyl-[acyl-carrier-protein] synthase II: fabF.
18) 3-Oxododecanoyl-[acp] <=> (3R)-3-Hydroxydodecanoyl-[acyl-carrier protein]. (3R)-3-Hydroxydodecanoyl-[acyl-carrier protein] + NADP+ <=> 3-Oxododecanoyl-[acp] + NADPH + H+ (R04964, EC 1.1.1.100). Catalysed by 3-oxoacyl-[acyl-carrier protein] reductase: fabG.
19) (3R)-3-Hydroxydodecanoyl-[acyl-carrier protein] <=> trans-Dodec-2-enoyl-[acp]. (3R)-3-Hydroxydodecanoyl-[acyl-carrier protein] <=> trans-Dodec-2-enoyl-[acp] + H2O (R04965, EC 4.2.1.59). Catalysed by 3-hydroxyacyl-[acyl-carrier-protein] dehydratase: fabZ.
20) trans-Dodec-2-enoyl-[acp] <=> Dodecanoyl-[acyl-carrier protein]. Dodecanoyl-[acyl-carrier protein] + NAD+ <=> trans-Dodec-2-enoyl-[acp] + NADH + H+ (R04724, EC 1.3.1.9). Catalysed by enoyl-[acyl-carrier protein] reductase I: fabI. Alternatively: Dodecanoyl-[acyl-carrier protein] + NADP+ <=> trans-Dodec-2-enoyl-[acp] + NADPH + H+ (R04725, EC 1.3.1.10). Catalysed by enoyl-[acyl-carrier protein] reductase I: fabI.
21) Dodecanoyl-[acyl-carrier protein] + Malonyl-[acyl-carrier protein] <=> 3-Oxotetradecanoyl-[acp]. Dodecanoyl-[acyl-carrier protein] + Malonyl-[acyl-carrier protein] <=> 3-Oxotetradecanoyl-[acp] + CO2 + Acyl-carrier protein (R04726, EC 2.3.1.179). Catalysed by 3-oxoacyl-[acyl-carrier-protein] synthase II: fabF.
22) 3-Oxotetradecanoyl-[acp] <=> (3R)-3-Hydroxytetradecanoyl-[acyl-carrier protein]. (3R)-3-Hydroxytetradecanoyl-[acyl-carrier protein] + NADP+ <=> 3-Oxotetradecanoyl-[acp] + NADPH + H+ (R04566, EC 1.1.1.100). Catalysed by 3-oxoacyl-[acyl-carrier protein] reductase: fabG.
23) (3R)-3-Hydroxytetradecanoyl-[acyl-carrier protein] <=> trans-Tetradec-2-enoyl-[acp]. (3R)-3-Hydroxytetradecanoyl-[acyl-carrier protein] <=> trans-Tetradec-2-enoyl-[acp] + H2O (R04568, EC 4.2.1.59). Catalysed by 3-hydroxyacyl-[acyl-carrier-protein] dehydratase: fabZ.
24) trans-Tetradec-2-enoyl-[acp] <=> Tetradecanoyl-[acp]. Tetradecanoyl-[acp] + NAD+ <=> trans-Tetradec-2-enoyl-[acp] + NADH + H+ (R04966, EC 1.3.1.9). Catalysed by enoyl-[acyl-carrier protein] reductase I: fabI. Alternatively: Tetradecanoyl-[acp] + NADP+ <=> trans-Tetradec-2-enoyl-[acp] + NADPH + H+ (R04967, EC 1.3.1.10). Catalysed by enoyl-[acyl-carrier protein] reductase I: fabI.
25) Tetradecanoyl-[acp] + Malonyl-[acyl-carrier protein] <=> 3-Oxohexadecanoyl-[acp]. Tetradecanoyl-[acp] + Malonyl-[acyl-carrier protein] <=> 3-Oxohexadecanoyl-[acp] + CO2 + Acyl-carrier protein (R04968, EC 2.3.1.179). Catalysed by 3-oxoacyl-[acyl-carrier-protein] synthase II: fabF.
26) 3-Oxohexadecanoyl-[acp] <=> (3R)-3-Hydroxypalmitoyl-[acyl-carrier protein]. (3R)-3-Hydroxypalmitoyl-[acyl-carrier protein] + NADP+ <=> 3-Oxohexadecanoyl-[acp] + NADPH + H+ (R04543, EC 1.1.1.100). Catalysed by 3-oxoacyl-[acyl-carrier protein] reductase: fabG.
27) (3R)-3-Hydroxypalmitoyl-[acyl-carrier protein] <=> trans-Hexadec-2-enoyl-[acp]. (3R)-3-Hydroxypalmitoyl-[acyl-carrier protein] <=> trans-Hexadec-2-enoyl-[acp] + H2O (R04544, EC 4.2.1.59). Catalysed by 3-hydroxyacyl-[acyl-carrier-protein] dehydratase: fabZ.
28) trans-Hexadec-2-enoyl-[acp] <=> Hexadecanoyl-[acp]. Hexadecanoyl-[acp] + NAD+ <=> trans-Hexadec-2-enoyl-[acp] + NADH + H+ (R04969, EC 1.3.1.9). Catalysed by enoyl-[acyl-carrier protein] reductase I: fabI. Alternatively: Hexadecanoyl-[acp] + NADP+ <=> trans-Hexadec-2-enoyl-[acp] + NADPH + H+ (R04970, EC 1.3.1.10). Catalysed by enoyl-[acyl-carrier protein] reductase I: fabI.

[Valine/isoleucine biosynthesis, pyruvate => valine / 2-oxobutanoate => isoleucine (module M00019, complete in this genome)]
1) Pyruvate <=> (S)-2-Acetolactate. (S)-2-Acetolactate + CO2 <=> 2 Pyruvate (R00226, EC 2.2.1.6). Catalysed by acetolactate synthase I/II/III large subunit: ilvB-2 (SYK_04020), ilvB-1 (SYK_04810); acetolactate synthase I/III small subunit: ilvH (SYK_04030), ilvN (SYK_04820), SYK_22700.
2) (S)-2-Acetolactate <=> 3-Hydroxy-3-methyl-2-oxobutanoic acid (R05071, EC 1.1.1.86). Catalysed by ketol-acid reductoisomerase: ilvC (SYK_04040).
3) 3-Hydroxy-3-methyl-2-oxobutanoic acid => (R)-2,3-Dihydroxy-3-methylbutanoate. (R)-2,3-Dihydroxy-3-methylbutanoate + NADP+ <=> 3-Hydroxy-3-methyl-2-oxobutanoic acid + NADPH + H+ (R04440, EC 1.1.1.86). Catalysed by ketol-acid reductoisomerase: ilvC.
  Alternative to steps 2-3: (S)-2-Acetolactate => (R)-2,3-Dihydroxy-3-methylbutanoate. (R)-2,3-Dihydroxy-3-methylbutanoate + NADP+ <=> (S)-2-Acetolactate + NADPH + H+ (R04439, EC 1.1.1.86). Catalysed by ketol-acid reductoisomerase: ilvC.
4) (R)-2,3-Dihydroxy-3-methylbutanoate <=> 3-Methyl-2-oxobutanoic acid. (R)-2,3-Dihydroxy-3-methylbutanoate <=> 3-Methyl-2-oxobutanoic acid + H2O (R04441, EC 4.2.1.9). Catalysed by dihydroxy-acid dehydratase: ilvD (SYK_18750).
5) 3-Methyl-2-oxobutanoic acid <=> L-Valine. L-Valine + 2-Oxoglutarate <=> 3-Methyl-2-oxobutanoic acid + L-Glutamate (R01214, EC 2.6.1.42). Catalysed by branched-chain amino acid aminotransferase: ilvE (SYK_07550), SYK_08820.
6) New starting compound: 2-Oxobutanoate <=> (S)-2-Aceto-2-hydroxybutanoate. Pyruvate + 2-Oxobutanoate <=> (S)-2-Aceto-2-hydroxybutanoate + CO2 (R08648, EC 2.2.1.6). Catalysed by acetolactate synthase I/II/III large subunit: ilvB-2, ilvB-1; acetolactate synthase I/III small subunit: ilvH, ilvN, SYK_22700.
7) (S)-2-Aceto-2-hydroxybutanoate <=> (R)-3-Hydroxy-3-methyl-2-oxopentanoate (R05069, EC 1.1.1.86). Catalysed by ketol-acid reductoisomerase: ilvC.
8) (R)-3-Hydroxy-3-methyl-2-oxopentanoate => (R)-2,3-Dihydroxy-3-methylpentanoate. (R)-2,3-Dihydroxy-3-methylpentanoate + NADP+ <=> (R)-3-Hydroxy-3-methyl-2-oxopentanoate + NADPH + H+ (R05068, EC 1.1.1.86). Catalysed by ketol-acid reductoisomerase: ilvC.
9) (R)-2,3-Dihydroxy-3-methylpentanoate <=> (S)-3-Methyl-2-oxopentanoic acid. (R)-2,3-Dihydroxy-3-methylpentanoate <=> (S)-3-Methyl-2-oxopentanoic acid + H2O (R05070, EC 4.2.1.9). Catalysed by dihydroxy-acid dehydratase: ilvD.
10) (S)-3-Methyl-2-oxopentanoic acid <=> L-Isoleucine. L-Isoleucine + 2-Oxoglutarate <=> (S)-3-Methyl-2-oxopentanoic acid + L-Glutamate (R02199, EC 2.6.1.42). Catalysed by branched-chain amino acid aminotransferase: ilvE, SYK_08820.

[Glycolysis (Embden-Meyerhof pathway), glucose => pyruvate (module M00001, complete in this genome)]
1) alpha-D-Glucose <=> alpha-D-Glucose 6-phosphate. ATP + alpha-D-Glucose <=> ADP + alpha-D-Glucose 6-phosphate (R01786, EC 2.7.1.2). Catalysed by glucokinase: SYK_07700.
2) alpha-D-Glucose 6-phosphate <=> D-Fructose 6-phosphate (R13199, EC 5.3.1.9). Catalysed by glucose-6-phosphate isomerase: pgi (SYK_27130).
3) D-Fructose 6-phosphate <=> D-Fructose 1,6-bisphosphate. ATP + D-Fructose 6-phosphate <=> ADP + D-Fructose 1,6-bisphosphate (R00756, EC 2.7.1.11). Catalysed by 6-phosphofructokinase 1: pfkA_1 (SYK_21150), pfkA_2 (SYK_23080).
4) D-Fructose 1,6-bisphosphate <=> Glycerone phosphate + D-Glyceraldehyde 3-phosphate (R01068, EC 4.1.2.13). Catalysed by fructose-bisphosphate aldolase, class II: SYK_17250; fructose-bisphosphate aldolase, class I: aroA'_2 (SYK_21880); fructose-bisphosphate aldolase / 2-amino-3,7-dideoxy-D-threo-hept-6-ulosonate synthase: aroA'_1 (SYK_09670), aroA'_3 (SYK_31790).
5) Glycerone phosphate <=> D-Glyceraldehyde 3-phosphate. D-Glyceraldehyde 3-phosphate <=> Glycerone phosphate (R01015, EC 5.3.1.1). Catalysed by triosephosphate isomerase (TIM): tpiA (SYK_05400).
6) D-Glyceraldehyde 3-phosphate <=> 3-Phospho-D-glyceroyl phosphate. D-Glyceraldehyde 3-phosphate + Orthophosphate + NAD+ <=> 3-Phospho-D-glyceroyl phosphate + NADH + H+ (R01061, EC 1.2.1.12). Catalysed by glyceraldehyde 3-phosphate dehydrogenase (phosphorylating): gap-2 (SYK_04330).
7) 3-Phospho-D-glyceroyl phosphate <=> 3-Phospho-D-glycerate. ATP + 3-Phospho-D-glycerate <=> ADP + 3-Phospho-D-glyceroyl phosphate (R01512, EC 2.7.2.3). Catalysed by phosphoglycerate kinase: pgk (SYK_05390).
8) 3-Phospho-D-glycerate <=> 2-Phospho-D-glycerate. 2-Phospho-D-glycerate <=> 3-Phospho-D-glycerate (R01518, EC 5.4.2.11, 5.4.2.12). Catalysed by 2,3-bisphosphoglycerate-independent phosphoglycerate mutase: gpmI (SYK_03820); 2,3-bisphosphoglycerate-dependent phosphoglycerate mutase: SYK_23370; 2,3-bisphosphoglycerate-independent phosphoglycerate mutase: SYK_07580.
9) 2-Phospho-D-glycerate <=> Phosphoenolpyruvate. 2-Phospho-D-glycerate <=> Phosphoenolpyruvate + H2O (R00658, EC 4.2.1.11). Catalysed by enolase 1/2/3: eno (SYK_24670).
10) Phosphoenolpyruvate <=> Pyruvate. ATP + Pyruvate <=> ADP + Phosphoenolpyruvate (R00200, EC 2.7.1.40). Catalysed by pyruvate kinase: pyk (SYK_17720).

[C5 isoprenoid biosynthesis, non-mevalonate pathway (module M00096, complete in this genome)]
1) D-Glyceraldehyde 3-phosphate + Pyruvate <=> 1-Deoxy-D-xylulose 5-phosphate. Pyruvate + D-Glyceraldehyde 3-phosphate <=> 1-Deoxy-D-xylulose 5-phosphate + CO2 (R05636, EC 2.2.1.7). Catalysed by 1-deoxy-D-xylulose-5-phosphate synthase: dxs (SYK_16670).
2) 1-Deoxy-D-xylulose 5-phosphate <=> 2-C-Methyl-D-erythritol 4-phosphate. 2-C-Methyl-D-erythritol 4-phosphate + NADP+ <=> 1-Deoxy-D-xylulose 5-phosphate + NADPH + H+ (R05688, EC 1.1.1.267). Catalysed by 1-deoxy-D-xylulose-5-phosphate reductoisomerase: dxr (SYK_00040).
3) 2-C-Methyl-D-erythritol 4-phosphate <=> 4-(Cytidine 5'-diphospho)-2-C-methyl-D-erythritol. 2-C-Methyl-D-erythritol 4-phosphate + CTP <=> 4-(Cytidine 5'-diphospho)-2-C-methyl-D-erythritol + Diphosphate (R05633, EC 2.7.7.60). Catalysed by 2-C-methyl-D-erythritol 4-phosphate cytidylyltransferase / 2-C-methyl-D-erythritol 2,4-cyclodiphosphate synthase: ispDF (SYK_27550).
4) 4-(Cytidine 5'-diphospho)-2-C-methyl-D-erythritol <=> 2-Phospho-4-(cytidine 5'-diphospho)-2-C-methyl-D-erythritol. 4-(Cytidine 5'-diphospho)-2-C-methyl-D-erythritol + ATP <=> 2-Phospho-4-(cytidine 5'-diphospho)-2-C-methyl-D-erythritol + ADP (R05634, EC 2.7.1.148). Catalysed by 4-diphosphocytidyl-2-C-methyl-D-erythritol kinase: ispE (SYK_31510).
5) 2-Phospho-4-(cytidine 5'-diphospho)-2-C-methyl-D-erythritol <=> 2-C-Methyl-D-erythritol 2,4-cyclodiphosphate. 2-Phospho-4-(cytidine 5'-diphospho)-2-C-methyl-D-erythritol <=> 2-C-Methyl-D-erythritol 2,4-cyclodiphosphate + CMP (R05637, EC 4.6.1.12). Catalysed by 2-C-methyl-D-erythritol 4-phosphate cytidylyltransferase / 2-C-methyl-D-erythritol 2,4-cyclodiphosphate synthase: ispDF.
6) 2-C-Methyl-D-erythritol 2,4-cyclodiphosphate <=> 1-Hydroxy-2-methyl-2-butenyl 4-diphosphate. 2-C-Methyl-D-erythritol 2,4-cyclodiphosphate + 2 Reduced ferredoxin <=> 1-Hydroxy-2-methyl-2-butenyl 4-diphosphate + H2O + 2 Oxidized ferredoxin (R08689, EC 1.17.7.1). Catalysed by (E)-4-hydroxy-3-methylbut-2-enyl-diphosphate synthase: ispG (SYK_16770). Alternatively: 1-Hydroxy-2-methyl-2-butenyl 4-diphosphate + H2O + Oxidized flavodoxin <=> 2-C-Methyl-D-erythritol 2,4-cyclodiphosphate + Reduced flavodoxin (R10859, EC 1.17.7.3). Catalysed by (E)-4-hydroxy-3-methylbut-2-enyl-diphosphate synthase: ispG.
7) 1-Hydroxy-2-methyl-2-butenyl 4-diphosphate <=> Isopentenyl diphosphate. 1-Hydroxy-2-methyl-2-butenyl 4-diphosphate + 2 Reduced ferredoxin + 2 H+ <=> Isopentenyl diphosphate + 2 Oxidized ferredoxin + H2O (R05884, EC 1.17.7.4). Catalysed by 4-hydroxy-3-methylbut-2-en-1-yl diphosphate reductase: ispH (SYK_29980).
8) Isopentenyl diphosphate <=> Dimethylallyl diphosphate (R01123, EC 5.3.3.2). Catalysed by isopentenyl-diphosphate Delta-isomerase: SYK_05370.

[Lysine biosynthesis, DAP aminotransferase pathway, aspartate => lysine (module M00527, complete in this genome)]
1) L-Aspartate <=> 4-Phospho-L-aspartate. ATP + L-Aspartate <=> ADP + 4-Phospho-L-aspartate (R00480, EC 2.7.2.4). Catalysed by aspartate kinase: SYK_04360.
2) 4-Phospho-L-aspartate <=> L-Aspartate 4-semialdehyde. L-Aspartate 4-semialdehyde + Orthophosphate + NADP+ <=> 4-Phospho-L-aspartate + NADPH + H+ (R02291, EC 1.2.1.11). Catalysed by aspartate-semialdehyde dehydrogenase: asd (SYK_08830).
3) L-Aspartate 4-semialdehyde <=> (2S,4S)-4-Hydroxy-2,3,4,5-tetrahydrodipicolinate. L-Aspartate 4-semialdehyde + Pyruvate <=> (2S,4S)-4-Hydroxy-2,3,4,5-tetrahydrodipicolinate + H2O (R10147, EC 4.3.3.7). Catalysed by 4-hydroxy-tetrahydrodipicolinate synthase: dapA (SYK_06340).
4) (2S,4S)-4-Hydroxy-2,3,4,5-tetrahydrodipicolinate <=> 2,3,4,5-Tetrahydrodipicolinate. 2,3,4,5-Tetrahydrodipicolinate + NAD+ + H2O <=> (2S,4S)-4-Hydroxy-2,3,4,5-tetrahydrodipicolinate + NADH + H+ (R04198, EC 1.17.1.8). Catalysed by 4-hydroxy-tetrahydrodipicolinate reductase: dapB (SYK_03740). Alternatively: 2,3,4,5-Tetrahydrodipicolinate + NADP+ + H2O <=> (2S,4S)-4-Hydroxy-2,3,4,5-tetrahydrodipicolinate + NADPH + H+ (R04199, EC 1.17.1.8). Catalysed by 4-hydroxy-tetrahydrodipicolinate reductase: dapB.
5) 2,3,4,5-Tetrahydrodipicolinate <=> LL-2,6-Diaminoheptanedioate. LL-2,6-Diaminoheptanedioate + 2-Oxoglutarate <=> 2,3,4,5-Tetrahydrodipicolinate + L-Glutamate + H2O (R07613, EC 2.6.1.83). Catalysed by LL-diaminopimelate aminotransferase: dapL (SYK_05690).
6) LL-2,6-Diaminoheptanedioate <=> meso-2,6-Diaminoheptanedioate (R02735, EC 5.1.1.7). Catalysed by diaminopimelate epimerase: dapF (SYK_26580).
7) meso-2,6-Diaminoheptanedioate <=> L-Lysine. meso-2,6-Diaminoheptanedioate <=> L-Lysine + CO2 (R00451, EC 4.1.1.20). Catalysed by diaminopimelate decarboxylase: lysA-1 (SYK_05780).

[Citrate cycle, first carbon oxidation, oxaloacetate => 2-oxoglutarate (module M00010, complete in this genome)]
1) Oxaloacetate + Acetyl-CoA <=> Citrate. Citrate + CoA <=> Acetyl-CoA + H2O + Oxaloacetate (R00351, EC 2.3.3.1). Catalysed by citrate synthase: gltA_1 (SYK_13180).
2) Citrate <=> Isocitrate. Citrate <=> cis-Aconitate + H2O (R01325, EC 4.2.1.3). Catalysed by aconitate hydratase: SYK_21070. Then: Isocitrate <=> cis-Aconitate + H2O (R01900, EC 4.2.1.3). Catalysed by aconitate hydratase: SYK_21070. Alternatively: Citrate <=> Isocitrate (R01324, EC 4.2.1.3). Catalysed by aconitate hydratase: SYK_21070.
3) Isocitrate <=> 2-Oxoglutarate. Isocitrate + NADP+ <=> Oxalosuccinate + NADPH + H+ (R01899, EC 1.1.1.42). Catalysed by isocitrate dehydrogenase: icd (SYK_32590). Then: Oxalosuccinate <=> 2-Oxoglutarate + CO2 (R00268, EC 1.1.1.42). Catalysed by isocitrate dehydrogenase: icd. Alternatively: Isocitrate + NADP+ <=> 2-Oxoglutarate + CO2 + NADPH + H+ (R00267, EC 1.1.1.42). Catalysed by isocitrate dehydrogenase: icd.

[UDP-MurNAc biosynthesis, Fru-6P => UDP-MurNAc (module M00995, complete in this genome)]
1) D-Fructose 6-phosphate <=> D-Glucosamine 6-phosphate. L-Glutamine + D-Fructose 6-phosphate <=> L-Glutamate + D-Glucosamine 6-phosphate (R00768, EC 2.6.1.16). Catalysed by glutamine---fructose-6-phosphate transaminase (isomerizing): glmS (SYK_01380), SYK_17070.
2) D-Glucosamine 6-phosphate <=> alpha-D-Glucosamine 1-phosphate. alpha-D-Glucosamine 1-phosphate <=> D-Glucosamine 6-phosphate (R02060, EC 5.4.2.10). Catalysed by phosphoglucosamine mutase: glmM (SYK_10470).
3) alpha-D-Glucosamine 1-phosphate <=> N-Acetyl-alpha-D-glucosamine 1-phosphate. Acetyl-CoA + alpha-D-Glucosamine 1-phosphate <=> CoA + N-Acetyl-alpha-D-glucosamine 1-phosphate (R05332, EC 2.3.1.157). Catalysed by bifunctional UDP-N-acetylglucosamine pyrophosphorylase / glucosamine-1-phosphate N-acetyltransferase: glmU (SYK_26740).
4) N-Acetyl-alpha-D-glucosamine 1-phosphate <=> UDP-N-acetyl-alpha-D-glucosamine. UTP + N-Acetyl-alpha-D-glucosamine 1-phosphate <=> Diphosphate + UDP-N-acetyl-alpha-D-glucosamine (R00416, EC 2.7.7.23). Catalysed by bifunctional UDP-N-acetylglucosamine pyrophosphorylase / glucosamine-1-phosphate N-acetyltransferase: glmU.
5) UDP-N-acetyl-alpha-D-glucosamine <=> UDP-N-acetyl-3-(1-carboxyvinyl)-D-glucosamine. Phosphoenolpyruvate + UDP-N-acetyl-alpha-D-glucosamine <=> UDP-N-acetyl-3-(1-carboxyvinyl)-D-glucosamine + Orthophosphate (R00660, EC 2.5.1.7). Catalysed by UDP-N-acetylglucosamine 1-carboxyvinyltransferase: murA (SYK_11160).
6) UDP-N-acetyl-3-(1-carboxyvinyl)-D-glucosamine <=> UDP-N-acetylmuramate. UDP-N-acetylmuramate + NAD+ <=> UDP-N-acetyl-3-(1-carboxyvinyl)-D-glucosamine + NADH + H+ (R03191, EC 1.3.1.98). Catalysed by UDP-N-acetylmuramate dehydrogenase: murB (SYK_17840). Alternatively: UDP-N-acetylmuramate + NADP+ <=> UDP-N-acetyl-3-(1-carboxyvinyl)-D-glucosamine + NADPH + H+ (R03192, EC 1.3.1.98). Catalysed by UDP-N-acetylmuramate dehydrogenase: murB.

[Tryptophan biosynthesis, chorismate => tryptophan (module M00023, complete in this genome)]
1) Chorismate <=> Anthranilate. Chorismate + Ammonia <=> Anthranilate + Pyruvate + H2O (R00985, EC 4.1.3.27). Catalysed by anthranilate synthase component I: SYK_31740; anthranilate synthase component II: trpG (SYK_31730). Alternatively: Chorismate + L-Glutamine <=> Anthranilate + Pyruvate + L-Glutamate (R00986, EC 4.1.3.27). Catalysed by anthranilate synthase component I: SYK_31740; anthranilate synthase component II: trpG.
2) Anthranilate <=> N-(5-Phospho-D-ribosyl)anthranilate. N-(5-Phospho-D-ribosyl)anthranilate + Diphosphate <=> Anthranilate + 5-Phospho-alpha-D-ribose 1-diphosphate (R01073, EC 2.4.2.18). Catalysed by anthranilate phosphoribosyltransferase: trpD (SYK_31720).
3) N-(5-Phospho-D-ribosyl)anthranilate <=> 1-(2-Carboxyphenylamino)-1-deoxy-D-ribulose 5-phosphate (R03509, EC 5.3.1.24). Catalysed by phosphoribosylanthranilate isomerase: trpF (SYK_31700).
4) 1-(2-Carboxyphenylamino)-1-deoxy-D-ribulose 5-phosphate <=> Indoleglycerol phosphate. 1-(2-Carboxyphenylamino)-1-deoxy-D-ribulose 5-phosphate <=> Indoleglycerol phosphate + CO2 + H2O (R03508, EC 4.1.1.48). Catalysed by indole-3-glycerol phosphate synthase: trpC (SYK_31710).
5) Indoleglycerol phosphate <=> L-Tryptophan. L-Serine + Indoleglycerol phosphate <=> L-Tryptophan + D-Glyceraldehyde 3-phosphate + H2O (R02722, EC 4.2.1.20). Catalysed by tryptophan synthase alpha chain: trpA (SYK_31680); tryptophan synthase beta chain: trpB-2 (SYK_31690); tryptophan synthase beta chain: SYK_32620.

[Menaquinone biosynthesis, futalosine pathway (module M00930, complete in this genome)]
1) Chorismate <=> 3-[(1-Carboxyvinyl)oxy]benzoate. Chorismate <=> 3-[(1-Carboxyvinyl)oxy]benzoate + H2O (R10666, EC 4.2.1.151). Catalysed by chorismate dehydratase: mqnA (SYK_34280).
2) 3-[(1-Carboxyvinyl)oxy]benzoate <=> 6-Amino-6-deoxyfutalosine. S-Adenosyl-L-methionine + 3-[(1-Carboxyvinyl)oxy]benzoate + H2O <=> 6-Amino-6-deoxyfutalosine + L-Methionine + HCO3- (R10667, EC 2.5.1.120). Catalysed by aminodeoxyfutalosine synthase: mqnE (SYK_34300).
3) 6-Amino-6-deoxyfutalosine <=> Futalosine. 6-Amino-6-deoxyfutalosine + H2O <=> Futalosine + Ammonia (R10695, EC 3.5.4.40). Catalysed by aminodeoxyfutalosine deaminase: SYK_24580.
4) Futalosine <=> Dehypoxanthine futalosine. Futalosine + H2O <=> Dehypoxanthine futalosine + Hypoxanthine (R08587, EC 3.2.2.26). Catalysed by futalosine hydrolase: mqnB (SYK_19070).
5) Dehypoxanthine futalosine <=> Cyclic dehypoxanthine futalosine. Dehypoxanthine futalosine + S-Adenosyl-L-methionine <=> Cyclic dehypoxanthine futalosine + 5'-Deoxyadenosine + L-Methionine (R08588, EC 1.21.98.1). Catalysed by cyclic dehypoxanthinyl futalosine synthase: mqnC (SYK_34290).
6) Cyclic dehypoxanthine futalosine <=> 1,4-Dihydroxy-6-naphthoate. Cyclic dehypoxanthine futalosine <=> 1,4-Dihydroxy-6-naphthoate + Glycerone (R08589, EC 4.1.99.29). Catalysed by 5,8-dihydroxy-2-naphthoate synthase: mqnD (SYK_34320).

[Ornithine biosynthesis, glutamate => ornithine (module M00028, complete in this genome)]
1) L-Glutamate <=> N-Acetyl-L-glutamate. Acetyl-CoA + L-Glutamate <=> CoA + N-Acetyl-L-glutamate (R00259, EC 2.3.1.1). Catalysed by amino-acid N-acetyltransferase: SYK_25110; glutamate N-acetyltransferase / amino-acid N-acetyltransferase: argJ (SYK_20200).
2) N-Acetyl-L-glutamate <=> N-Acetyl-L-glutamate 5-phosphate. ATP + N-Acetyl-L-glutamate <=> ADP + N-Acetyl-L-glutamate 5-phosphate (R02649, EC 2.7.2.8). Catalysed by acetylglutamate kinase: argB (SYK_29870).
3) N-Acetyl-L-glutamate 5-phosphate <=> N-Acetyl-L-glutamate 5-semialdehyde. N-Acetyl-L-glutamate 5-semialdehyde + Orthophosphate + NADP+ <=> N-Acetyl-L-glutamate 5-phosphate + NADPH + H+ (R03443, EC 1.2.1.38). Catalysed by N-acetyl-gamma-glutamyl-phosphate reductase: argC (SYK_13140).
4) N-Acetyl-L-glutamate 5-semialdehyde <=> N-Acetylornithine. N-Acetylornithine + 2-Oxoglutarate <=> N-Acetyl-L-glutamate 5-semialdehyde + L-Glutamate (R02283, EC 2.6.1.11). Catalysed by acetylornithine/N-succinyldiaminopimelate aminotransferase: argD (SYK_05990).
5) N-Acetylornithine <=> L-Ornithine. N-Acetylornithine + L-Glutamate <=> L-Ornithine + N-Acetyl-L-glutamate (R02282, EC 2.3.1.35). Catalysed by glutamate N-acetyltransferase / amino-acid N-acetyltransferase: argJ.

[Guanine ribonucleotide biosynthesis, IMP => GDP,GTP (module M00050, complete in this genome)]
1) IMP <=> Xanthosine 5'-phosphate. IMP + NAD+ + H2O <=> Xanthosine 5'-phosphate + NADH + H+ (R01130, EC 1.1.1.205). Catalysed by IMP dehydrogenase: guaB (SYK_33180).
2) Xanthosine 5'-phosphate <=> GMP. ATP + Xanthosine 5'-phosphate + Ammonia <=> AMP + Diphosphate + GMP (R01230, EC 6.3.5.2). Catalysed by GMP synthase (glutamine-hydrolysing): guaA_1 (SYK_26870), guaA_2 (SYK_33190). Alternatively: ATP + Xanthosine 5'-phosphate + L-Glutamine + H2O <=> AMP + Diphosphate + GMP + L-Glutamate (R01231, EC 6.3.5.2). Catalysed by GMP synthase (glutamine-hydrolysing): guaA_1, guaA_2.
3) GMP <=> GDP. ATP + GMP <=> ADP + GDP (R00332, EC 2.7.4.8). Catalysed by guanylate kinase: gmk (SYK_33510).
4) GDP <=> GTP. ATP + GDP <=> ADP + GTP (R00330, EC 2.7.4.6). Catalysed by nucleoside-diphosphate kinase: ndk (SYK_06100).

[Pyrimidine ribonucleotide biosynthesis, UMP => UDP/UTP,CDP/CTP (module M00052, complete in this genome)]
1) UMP <=> UDP. ATP + UMP <=> ADP + UDP (R00158, EC 2.7.4.22). Catalysed by uridylate kinase: pyrH (SYK_00090).
2) UDP <=> UTP. ATP + UDP <=> ADP + UTP (R00156, EC 2.7.4.6). Catalysed by nucleoside-diphosphate kinase: ndk.
3) UTP <=> CTP. ATP + UTP + Ammonia <=> ADP + Orthophosphate + CTP (R00571, EC 6.3.4.2). Catalysed by CTP synthase: pyrG (SYK_06500). Alternatively: ATP + UTP + L-Glutamine + H2O <=> ADP + Orthophosphate + CTP + L-Glutamate (R00573, EC 6.3.4.2). Catalysed by CTP synthase: pyrG.
4) CTP <=> CDP. ATP + CDP <=> ADP + CTP (R00570, EC 2.7.4.6). Catalysed by nucleoside-diphosphate kinase: ndk.

[ADP-LDmanHep biosynthesis, sedoheptulose-7P => ADP-LDmanHep (module M00064, complete in this genome)]
1) Sedoheptulose 7-phosphate <=> D-glycero-beta-D-manno-Heptose 7-phosphate (R05645, EC 5.3.1.28). Catalysed by D-sedoheptulose 7-phosphate isomerase: gmhA (SYK_32750).
2) D-glycero-beta-D-manno-Heptose 7-phosphate <=> D-glycero-beta-D-manno-Heptose 1,7-bisphosphate. ATP + D-glycero-beta-D-manno-Heptose 7-phosphate <=> ADP + D-glycero-beta-D-manno-Heptose 1,7-bisphosphate (R05646, EC 2.7.1.167). Catalysed by D-glycero-beta-D-manno-heptose-7-phosphate kinase: SYK_23090.
3) D-glycero-beta-D-manno-Heptose 1,7-bisphosphate <=> D-glycero-beta-D-manno-Heptose 1-phosphate. D-glycero-beta-D-manno-Heptose 1,7-bisphosphate + H2O <=> D-glycero-beta-D-manno-Heptose 1-phosphate + Orthophosphate (R05647, EC 3.1.3.82). Catalysed by D-glycero-D-manno-heptose 1,7-bisphosphate phosphatase: SYK_33740.
4) D-glycero-beta-D-manno-Heptose 1-phosphate <=> ADP-D-glycero-beta-D-manno-heptose. ATP + D-glycero-beta-D-manno-Heptose 1-phosphate <=> Diphosphate + ADP-D-glycero-beta-D-manno-heptose (R05644, EC 2.7.7.70). Catalysed by D-glycero-beta-D-manno-heptose 1-phosphate adenylyltransferase: SYK_24850.
5) ADP-D-glycero-beta-D-manno-heptose <=> ADP-L-glycero-beta-D-manno-heptose (R05176, EC 5.1.3.20). Catalysed by ADP-L-glycero-D-manno-heptose 6-epimerase: hldD (SYK_18930).

[NAD biosynthesis, aspartate => quinolinate => NAD (module M00115, complete in this genome)]
1) L-Aspartate <=> Iminoaspartate. L-Aspartate + Oxygen <=> Iminoaspartate + Hydrogen peroxide (R00481, EC 1.4.3.16). Catalysed by L-aspartate oxidase: nadB (SYK_04610).
2) Iminoaspartate <=> Quinolinate. Quinolinate + 2 H2O + Orthophosphate <=> Iminoaspartate + Glycerone phosphate (R04292, EC 2.5.1.72). Catalysed by quinolinate synthase: nadA (SYK_04620).
3) Quinolinate <=> Nicotinate D-ribonucleotide. Nicotinate D-ribonucleotide + Diphosphate + CO2 <=> Quinolinate + 5-Phospho-alpha-D-ribose 1-diphosphate (R03348, EC 2.4.2.19). Catalysed by nicotinate-nucleotide pyrophosphorylase (carboxylating): nadC (SYK_04630).
4) Nicotinate D-ribonucleotide <=> Deamino-NAD+. ATP + Nicotinate D-ribonucleotide <=> Diphosphate + Deamino-NAD+ (R03005, EC 2.7.7.18). Catalysed by nicotinate-nucleotide adenylyltransferase: nadD (SYK_33030).
5) Deamino-NAD+ <=> NAD+. ATP + Deamino-NAD+ + L-Glutamine + H2O <=> AMP + Diphosphate + NAD+ + L-Glutamate (R00257, EC 6.3.5.1). Catalysed by NAD+ synthase (glutamine-hydrolysing): nadE (SYK_24560).

[Pentose phosphate pathway, non-oxidative phase, fructose-6P => ribose-5P (module M00007, complete in this genome)]
1) D-Fructose 6-phosphate + D-Glyceraldehyde 3-phosphate <=> D-Erythrose 4-phosphate + D-Xylulose 5-phosphate (R01067, EC 2.2.1.1). Catalysed by transketolase: SYK_15860, tktB (SYK_15870), SYK_24770.
2) D-Erythrose 4-phosphate + D-Fructose 6-phosphate <=> Sedoheptulose 7-phosphate + D-Glyceraldehyde 3-phosphate. Sedoheptulose 7-phosphate + D-Glyceraldehyde 3-phosphate <=> D-Erythrose 4-phosphate + D-Fructose 6-phosphate (R08575, EC 2.2.1.2). Catalysed by transaldolase: SYK_19610.
3) Sedoheptulose 7-phosphate + D-Glyceraldehyde 3-phosphate <=> D-Ribose 5-phosphate + D-Xylulose 5-phosphate (R01641, EC 2.2.1.1). Catalysed by transketolase: SYK_15860, tktB, SYK_24770.
